A KEGG organism pathway
Organism: Roseovarius phycicola (Prokaryotes > Bacteria > Alphaproteobacteria > Roseovarius)
Derived from the reference map by orthology, which does not show that the pathway is active here.
Only part of this genome's gene assignments is listed here. (part 4 of 7)

[Reaction sequence 55 (genes listed for only part of it)]
Step 1: Malonyl-[acyl-carrier protein] <=> Malonyl-[acp] methyl ester. Reaction R09543.
Step 2: Malonyl-[acp] methyl ester <=> 3-Ketoglutaryl-[acp] methyl ester. Malonyl-[acp] methyl ester + Malonyl-[acyl-carrier protein] <=> 3-Ketoglutaryl-[acp] methyl ester + CO2 + Acyl-carrier protein (R10115, EC 2.3.1.179, 2.3.1.41). Catalysed by 3-oxoacyl-[acyl-carrier-protein] synthase I: fabB; 3-oxoacyl-[acyl-carrier-protein] synthase II: fabF.
Step 3: 3-Ketoglutaryl-[acp] methyl ester <=> 3-Hydroxyglutaryl-[acp] methyl ester. 3-Ketoglutaryl-[acp] methyl ester + NADPH + H+ <=> 3-Hydroxyglutaryl-[acp] methyl ester + NADP+ (R10116, EC 1.1.1.100). Catalysed by 3-oxoacyl-[acyl-carrier protein] reductase: RZ517_04195, fabG, RZ517_11985.
Step 4: 3-Hydroxyglutaryl-[acp] methyl ester <=> Enoylglutaryl-[acp] methyl ester. 3-Hydroxyglutaryl-[acp] methyl ester <=> Enoylglutaryl-[acp] methyl ester + H2O (R10117, EC 4.2.1.59). Catalysed by 3-hydroxyacyl-[acyl-carrier-protein] dehydratase: fabZ.
Step 5: Enoylglutaryl-[acp] methyl ester <=> Glutaryl-[acp] methyl ester. Enoylglutaryl-[acp] methyl ester + NADPH + H+ <=> Glutaryl-[acp] methyl ester + NADP+ (R10118, EC 1.3.1.10). Catalysed by enoyl-[acyl-carrier protein] reductase I: fabI, RZ517_13210.
Step 6: Glutaryl-[acp] methyl ester <=> 3-Ketopimeloyl-[acp] methyl ester. Glutaryl-[acp] methyl ester + Malonyl-[acyl-carrier protein] <=> 3-Ketopimeloyl-[acp] methyl ester + CO2 + Acyl-carrier protein (R10119, EC 2.3.1.179, 2.3.1.41). Catalysed by 3-oxoacyl-[acyl-carrier-protein] synthase I: fabB; 3-oxoacyl-[acyl-carrier-protein] synthase II: fabF.
Step 7: 3-Ketopimeloyl-[acp] methyl ester <=> 3-Hydroxypimeloyl-[acp] methyl ester. 3-Ketopimeloyl-[acp] methyl ester + NADPH + H+ <=> 3-Hydroxypimeloyl-[acp] methyl ester + NADP+ (R10120, EC 1.1.1.100). Catalysed by 3-oxoacyl-[acyl-carrier protein] reductase: RZ517_04195, fabG, RZ517_11985.
Step 8: 3-Hydroxypimeloyl-[acp] methyl ester <=> Enoylpimeloyl-[acp] methyl ester. 3-Hydroxypimeloyl-[acp] methyl ester <=> Enoylpimeloyl-[acp] methyl ester + H2O (R10121, EC 4.2.1.59). Catalysed by 3-hydroxyacyl-[acyl-carrier-protein] dehydratase: fabZ.
Step 9: Enoylpimeloyl-[acp] methyl ester <=> Pimeloyl-[acyl-carrier protein] methyl ester. Enoylpimeloyl-[acp] methyl ester + NADPH + H+ <=> Pimeloyl-[acyl-carrier protein] methyl ester + NADP+ (R10122, EC 1.3.1.10). Catalysed by enoyl-[acyl-carrier protein] reductase I: fabI, RZ517_13210.
Step 10: Pimeloyl-[acyl-carrier protein] methyl ester <=> Pimeloyl-[acyl-carrier protein]. Reaction R09725.

[Reaction sequence 56 (genes listed for only part of it)]
Step 1: UDP-N-acetyl-alpha-D-glucosamine <=> UDP-3-O-(3-hydroxytetradecanoyl)-N-acetylglucosamine. (3R)-3-Hydroxytetradecanoyl-[acyl-carrier protein] + UDP-N-acetyl-alpha-D-glucosamine <=> Acyl-carrier protein + UDP-3-O-(3-hydroxytetradecanoyl)-N-acetylglucosamine (R04567, EC 2.3.1.129). Catalysed by UDP-N-acetylglucosamine acyltransferase: lpxA (RZ517_09945).
Step 2: UDP-3-O-(3-hydroxytetradecanoyl)-N-acetylglucosamine <=> UDP-3-O-(3-hydroxytetradecanoyl)-D-glucosamine. UDP-3-O-(3-hydroxytetradecanoyl)-N-acetylglucosamine + H2O <=> UDP-3-O-(3-hydroxytetradecanoyl)-D-glucosamine + Acetate (R04587, EC 3.5.1.108). Catalysed by UDP-3-O-[3-hydroxymyristoyl] N-acetylglucosamine deacetylase: lpxC (RZ517_12385).
Step 3: UDP-3-O-(3-hydroxytetradecanoyl)-D-glucosamine <=> UDP-2,3-bis(3-hydroxytetradecanoyl)glucosamine. UDP-3-O-(3-hydroxytetradecanoyl)-D-glucosamine + (3R)-3-Hydroxytetradecanoyl-[acyl-carrier protein] <=> UDP-2,3-bis(3-hydroxytetradecanoyl)glucosamine + Acyl-carrier protein (R04550, EC 2.3.1.191). Catalysed by UDP-3-O-[3-hydroxymyristoyl] glucosamine N-acyltransferase: RZ517_10150.
Step 4: UDP-2,3-bis(3-hydroxytetradecanoyl)glucosamine <=> Lipid X. Reaction R04549.
Step 5: UDP-2,3-bis(3-hydroxytetradecanoyl)glucosamine + Lipid X <=> Lipid A disaccharide. Reaction R04606.
Step 6: Lipid A disaccharide <=> 2,3,2'3'-Tetrakis(3-hydroxytetradecanoyl)-D-glucosaminyl-1,6-beta-D-glucosamine 1,4'-bisphosphate. ATP + Lipid A disaccharide <=> ADP + 2,3,2'3'-Tetrakis(3-hydroxytetradecanoyl)-D-glucosaminyl-1,6-beta-D-glucosamine 1,4'-bisphosphate (R04657, EC 2.7.1.130). Catalysed by tetraacyldisaccharide 4'-kinase: lpxK (RZ517_02945).
Step 7: 2,3,2'3'-Tetrakis(3-hydroxytetradecanoyl)-D-glucosaminyl-1,6-beta-D-glucosamine 1,4'-bisphosphate <=> 3-Deoxy-D-manno-octulosonyl-lipid IV(A). 2,3,2'3'-Tetrakis(3-hydroxytetradecanoyl)-D-glucosaminyl-1,6-beta-D-glucosamine 1,4'-bisphosphate + CMP-3-deoxy-D-manno-octulosonate <=> 3-Deoxy-D-manno-octulosonyl-lipid IV(A) + CMP (R04658, EC 2.4.99.12). Catalysed by 3-deoxy-D-manno-octulosonic-acid transferase: RZ517_02950, RZ517_12285.
Step 8: 3-Deoxy-D-manno-octulosonyl-lipid IV(A) <=> KDO2-lipid IVA. 3-Deoxy-D-manno-octulosonyl-lipid IV(A) + CMP-3-deoxy-D-manno-octulosonate <=> KDO2-lipid IVA + CMP (R05074, EC 2.4.99.13). Catalysed by 3-deoxy-D-manno-octulosonic-acid transferase: RZ517_02950, RZ517_12285.
Step 9: KDO2-lipid IVA <=> Lauroyl-KDO2-lipid IV(A). Dodecanoyl-[acyl-carrier protein] + KDO2-lipid IVA <=> Lauroyl-KDO2-lipid IV(A) + Acyl-carrier protein (R05146, EC 2.3.1.241). Catalysed by Kdo2-lipid IVA lauroyltransferase/acyltransferase: RZ517_03765.
Step 10: Lauroyl-KDO2-lipid IV(A) <=> KDO2-lipid A. Reaction R05075.

[Reaction sequence 57 (genes listed for only part of it)]
Step 1: GTP <=> 2,5-Diamino-6-(5-phospho-D-ribosylamino)pyrimidin-4(3H)-one. GTP + 4 H2O <=> Formate + 2,5-Diamino-6-(5-phospho-D-ribosylamino)pyrimidin-4(3H)-one + 2 Orthophosphate (R00425, EC 3.5.4.25). Catalysed by GTP cyclohydrolase II: ribA (RZ517_12600); 3,4-dihydroxy 2-butanone 4-phosphate synthase / GTP cyclohydrolase II: ribB (RZ517_06570).
Step 2: 2,5-Diamino-6-(5-phospho-D-ribosylamino)pyrimidin-4(3H)-one <=> 5-Amino-6-(5'-phosphoribosylamino)uracil. Reaction R03459.
Step 3: 5-Amino-6-(5'-phosphoribosylamino)uracil <=> 5-Amino-6-(5'-phospho-D-ribitylamino)uracil. Reaction R03458.
Step 4: 5-Amino-6-(5'-phospho-D-ribitylamino)uracil <=> 5-Amino-6-(1-D-ribitylamino)uracil. Reaction R07280.
Step 5: New starting compound: D-Ribulose 5-phosphate <=> L-3,4-Dihydroxybutan-2-one 4-phosphate. D-Ribulose 5-phosphate <=> L-3,4-Dihydroxybutan-2-one 4-phosphate + Formate (R07281, EC 4.1.99.12). Catalysed by 3,4-dihydroxy 2-butanone 4-phosphate synthase / GTP cyclohydrolase II: ribB.
Step 6: 5-Amino-6-(1-D-ribitylamino)uracil + L-3,4-Dihydroxybutan-2-one 4-phosphate <=> 6,7-Dimethyl-8-(D-ribityl)lumazine. 5-Amino-6-(1-D-ribitylamino)uracil + L-3,4-Dihydroxybutan-2-one 4-phosphate <=> 6,7-Dimethyl-8-(D-ribityl)lumazine + 2 H2O + Orthophosphate (R04457, EC 2.5.1.78). Catalysed by 6,7-dimethyl-8-ribityllumazine synthase: RZ517_03285, RZ517_06565.
Step 7: 6,7-Dimethyl-8-(D-ribityl)lumazine <=> Riboflavin. 2 6,7-Dimethyl-8-(D-ribityl)lumazine <=> Riboflavin + 5-Amino-6-(1-D-ribitylamino)uracil (R00066, EC 2.5.1.9). Catalysed by riboflavin synthase: RZ517_13885.
Step 8: Riboflavin <=> FMN. ATP + Riboflavin <=> ADP + FMN (R00549, EC 2.7.1.26). Catalysed by riboflavin kinase / FMN adenylyltransferase: RZ517_04475.
Step 9: FMN <=> FAD. ATP + FMN <=> Diphosphate + FAD (R00161, EC 2.7.7.2). Catalysed by riboflavin kinase / FMN adenylyltransferase: RZ517_04475.

[Reaction sequence 58]
Step 1: L-Glutamine <=> Carbamoyl phosphate. 2 ATP + L-Glutamine + HCO3- + H2O <=> 2 ADP + Orthophosphate + L-Glutamate + Carbamoyl phosphate (R00575, EC 6.3.5.5). Catalysed by carbamoyl-phosphate synthase large subunit: carB (RZ517_15480); carbamoyl-phosphate synthase small subunit: carA (RZ517_13030).
Step 2: Carbamoyl phosphate <=> N-Carbamoyl-L-aspartate. Carbamoyl phosphate + L-Aspartate <=> Orthophosphate + N-Carbamoyl-L-aspartate (R01397, EC 2.1.3.2). Catalysed by aspartate carbamoyltransferase catalytic subunit: RZ517_16345.
Step 3: N-Carbamoyl-L-aspartate <=> (S)-Dihydroorotate. (S)-Dihydroorotate + H2O <=> N-Carbamoyl-L-aspartate (R01993, EC 3.5.2.3). Catalysed by dihydroorotase: pyrC (RZ517_11805).
Step 4: (S)-Dihydroorotate <=> Orotate. (S)-Dihydroorotate + Quinone <=> Orotate + Hydroquinone (R01868, EC 1.3.5.2). Catalysed by dihydroorotate dehydrogenase: RZ517_14250.
Step 5: Orotate + 5-Phospho-alpha-D-ribose 1-diphosphate <=> Orotidine 5'-phosphate. Orotidine 5'-phosphate + Diphosphate <=> Orotate + 5-Phospho-alpha-D-ribose 1-diphosphate (R01870, EC 2.4.2.10). Catalysed by orotate phosphoribosyltransferase: RZ517_11810.
Step 6: Orotidine 5'-phosphate <=> UMP. Orotidine 5'-phosphate <=> UMP + CO2 (R00965, EC 4.1.1.23). Catalysed by orotidine-5'-phosphate decarboxylase: pyrF (RZ517_02575).

[Reaction sequence 59 (genes listed for only part of it)]
Step 1: L-Leucine <=> 4-Methyl-2-oxopentanoate. L-Leucine + 2-Oxoglutarate <=> 4-Methyl-2-oxopentanoate + L-Glutamate (R01090, EC 2.6.1.42). Catalysed by branched-chain amino acid aminotransferase: RZ517_00350, RZ517_00775, RZ517_17145.
Step 2: 4-Methyl-2-oxopentanoate + Enzyme N6-(lipoyl)lysine => [Dihydrolipoyllysine-residue (2-methylpropanoyl)transferase] S-(3-methylbutanoyl)dihydrolipoyllysine. Reaction R07601 then R07602.
Step 3: [Dihydrolipoyllysine-residue (2-methylpropanoyl)transferase] S-(3-methylbutanoyl)dihydrolipoyllysine <=> 3-Methylbutanoyl-CoA + Enzyme N6-(dihydrolipoyl)lysine. Reaction R04097.
Step 4: Enzyme N6-(dihydrolipoyl)lysine <=> Enzyme N6-(lipoyl)lysine. Reaction R07618 (lpdA), as in step 6 of reaction sequence 5.
Step 5: From the product of step 3: 3-Methylbutanoyl-CoA <=> 3-Methylcrotonyl-CoA. 3-Methylbutanoyl-CoA + FAD <=> 3-Methylcrotonyl-CoA + FADH2 (R04095, EC 1.3.8.4, 1.3.8.7). Catalysed by acyl-CoA dehydrogenase: RZ517_04995, RZ517_05360, RZ517_07280; isovaleryl-CoA dehydrogenase: RZ517_12245.
Step 6: 3-Methylcrotonyl-CoA <=> 3-Methylglutaconyl-CoA. ATP + 3-Methylcrotonyl-CoA + HCO3- <=> ADP + Orthophosphate + 3-Methylglutaconyl-CoA (R04138, EC 6.4.1.4). Catalysed by 3-methylcrotonyl-CoA carboxylase alpha subunit: RZ517_12205; 3-methylcrotonyl-CoA carboxylase beta subunit: RZ517_12220.
Step 7: 3-Methylglutaconyl-CoA <=> (S)-3-Hydroxy-3-methylglutaryl-CoA. (S)-3-Hydroxy-3-methylglutaryl-CoA <=> 3-Methylglutaconyl-CoA + H2O (R02085, EC 4.2.1.18). Catalysed by methylglutaconyl-CoA hydratase: RZ517_12190.
Step 8: (S)-3-Hydroxy-3-methylglutaryl-CoA <=> Acetoacetate. (S)-3-Hydroxy-3-methylglutaryl-CoA <=> Acetyl-CoA + Acetoacetate (R01360, EC 4.1.3.4). Catalysed by hydroxymethylglutaryl-CoA lyase: RZ517_12200.

[Reaction sequence 60 (genes listed for only part of it)]
Step 1: L-Glutamate <=> N-Acetyl-L-glutamate. Reaction R00259 (argJ), as in step 1 of reaction sequence 16.
Step 2: N-Acetyl-L-glutamate <=> N-Acetyl-L-glutamate 5-phosphate. Reaction R02649 (argB), as in step 2 of reaction sequence 16.
Step 3: N-Acetyl-L-glutamate 5-phosphate <=> N-Acetyl-L-glutamate 5-semialdehyde. Reaction R03443 (argC), as in step 3 of reaction sequence 16.
Step 4: N-Acetyl-L-glutamate 5-semialdehyde <=> N-Acetylornithine. Reaction R02283 (RZ517_04790), as in step 4 of reaction sequence 16.
Step 5: N-Acetylornithine + Carbamoyl phosphate <=> N-Acetyl-L-citrulline. Reaction R07245.
Step 6: N-Acetyl-L-citrulline <=> L-Citrulline. N-Acetyl-L-citrulline + H2O <=> Acetate + L-Citrulline (R09107, EC 3.5.1.16). Catalysed by acetylornithine deacetylase: RZ517_05430, argE.
Step 7: L-Citrulline + L-Aspartate <=> N-(L-Arginino)succinate. Reaction R01954.
Step 8: N-(L-Arginino)succinate <=> L-Arginine + Fumarate. N-(L-Arginino)succinate <=> Fumarate + L-Arginine (R01086, EC 4.3.2.1). Catalysed by argininosuccinate lyase: argH (RZ517_01950).

[Reaction sequence 61]
Step 1: UDP <=> dUDP. Reaction R02018 (RZ517_11145, RZ517_14220), as in step 7 of reaction sequence 54.
Step 2: dUDP <=> dUTP. Reaction R02331 (ndk), as in step 8 of reaction sequence 54.
Step 3: dUTP <=> dUMP. dUTP + H2O <=> dUMP + Diphosphate (R02100, EC 3.6.1.23). Catalysed by dUTP diphosphatase: dut (RZ517_17040).
Step 4: dUMP <=> dTMP. dUMP + 5,10-Methylenetetrahydrofolate <=> Dihydrofolate + dTMP (R02101, EC 2.1.1.45). Catalysed by thymidylate synthase: RZ517_12830.
Step 5: dTMP <=> dTDP. ATP + dTMP <=> ADP + dTDP (R02094, EC 2.7.4.9). Catalysed by dTMP kinase: tmk (RZ517_13325).
Step 6: dTDP <=> dTTP. ATP + dTDP <=> ADP + dTTP (R02093, EC 2.7.4.6). Catalysed by nucleoside-diphosphate kinase: ndk.

[Reaction sequence 62 (genes listed for only part of it)]
Step 1: Chorismate <=> 4-Hydroxybenzoate. Reaction R01302.
Step 2: 4-Hydroxybenzoate + all-trans-Polyprenyl diphosphate <=> 4-Hydroxy-3-polyprenylbenzoate. all-trans-Polyprenyl diphosphate + 4-Hydroxybenzoate <=> 4-Hydroxy-3-polyprenylbenzoate + Diphosphate (R05000, EC 2.5.1.39). Catalysed by 4-hydroxybenzoate polyprenyltransferase: ubiA (RZ517_16300).
Step 3: 4-Hydroxy-3-polyprenylbenzoate <=> 2-Polyprenylphenol. Reaction R04985.
Step 4: 2-Polyprenylphenol <=> 2-Polyprenyl-6-hydroxyphenol. Reaction R08768.
Step 5: 2-Polyprenyl-6-hydroxyphenol <=> 2-Polyprenyl-6-methoxyphenol. 2-Polyprenyl-6-hydroxyphenol + S-Adenosyl-L-methionine <=> 2-Polyprenyl-6-methoxyphenol + S-Adenosyl-L-homocysteine (R08769, EC 2.1.1.222). Catalysed by 2-polyprenyl-6-hydroxyphenyl methylase / 3-demethylubiquinone-9 3-methyltransferase: ubiG (RZ517_00665).
Step 6: 2-Polyprenyl-6-methoxyphenol <=> 2-Methoxy-6-all-trans-polyprenyl-1,4-benzoquinol. 2-Polyprenyl-6-methoxyphenol + Oxygen <=> 2-Methoxy-6-all-trans-polyprenyl-1,4-benzoquinol + H2O (R12658, EC 1.14.13.-). Catalysed by 2-octaprenyl-6-methoxyphenol hydroxylase: RZ517_03515.
Step 7: 2-Methoxy-6-all-trans-polyprenyl-1,4-benzoquinol <=> 5-Methoxy-2-methyl-3-(all-trans-polyprenyl)benzene-1,4-diol. S-Adenosyl-L-methionine + 2-Methoxy-6-all-trans-polyprenyl-1,4-benzoquinol <=> S-Adenosyl-L-homocysteine + 5-Methoxy-2-methyl-3-(all-trans-polyprenyl)benzene-1,4-diol (R09737, EC 2.1.1.201). Catalysed by demethylmenaquinone methyltransferase / 2-methoxy-6-polyprenyl-1,4-benzoquinol methylase: ubiE (RZ517_01320).
Step 8: 5-Methoxy-2-methyl-3-(all-trans-polyprenyl)benzene-1,4-diol <=> 3-Demethylubiquinol. Reaction R12067.
Step 9: 3-Demethylubiquinol <=> Ubiquinol. S-Adenosyl-L-methionine + 3-Demethylubiquinol <=> S-Adenosyl-L-homocysteine + Ubiquinol (R12657, EC 2.1.1.64). Catalysed by 2-polyprenyl-6-hydroxyphenyl methylase / 3-demethylubiquinone-9 3-methyltransferase: ubiG.

[Reaction sequence 63 (genes listed for only part of it)]
Step 1: D-Erythrose 4-phosphate <=> 4-Phospho-D-erythronate. Reaction R01825.
Step 2: 4-Phospho-D-erythronate <=> 2-Oxo-3-hydroxy-4-phosphobutanoate. Reaction R04210.
Step 3: 2-Oxo-3-hydroxy-4-phosphobutanoate <=> O-Phospho-4-hydroxy-L-threonine. O-Phospho-4-hydroxy-L-threonine + 2-Oxoglutarate <=> 2-Oxo-3-hydroxy-4-phosphobutanoate + L-Glutamate (R05085, EC 2.6.1.52). Catalysed by phosphoserine aminotransferase: RZ517_00260.
Step 4: O-Phospho-4-hydroxy-L-threonine <=> 2-Amino-3-oxo-4-phosphonooxybutyrate. O-Phospho-4-hydroxy-L-threonine + NAD+ <=> 2-Amino-3-oxo-4-phosphonooxybutyrate + NADH + H+ (R05681, EC 1.1.1.262). Catalysed by 4-hydroxythreonine-4-phosphate dehydrogenase: pdxA (RZ517_11485).
Step 5: 2-Amino-3-oxo-4-phosphonooxybutyrate <=> 3-Amino-2-oxopropyl phosphate. 2-Amino-3-oxo-4-phosphonooxybutyrate <=> 3-Amino-2-oxopropyl phosphate + CO2 (R07406, EC 1.1.1.262). Catalysed by 4-hydroxythreonine-4-phosphate dehydrogenase: pdxA.
Step 6: 3-Amino-2-oxopropyl phosphate <=> Pyridoxine phosphate. 3-Amino-2-oxopropyl phosphate + 1-Deoxy-D-xylulose 5-phosphate <=> Pyridoxine phosphate + Orthophosphate + 2 H2O (R05838, EC 2.6.99.2). Catalysed by pyridoxine 5-phosphate synthase: RZ517_16250.
Step 7: Pyridoxine phosphate <=> Pyridoxal phosphate. Pyridoxine phosphate + Oxygen <=> Hydrogen peroxide + Pyridoxal phosphate (R00278, EC 1.4.3.5). Catalysed by pyridoxamine 5'-phosphate oxidase: pdxH (RZ517_11165).

[Reaction sequence 64 (genes listed for only part of it)]
Step 1: Betaine <=> N,N-Dimethylglycine. Reaction R13016.
Step 2: N,N-Dimethylglycine <=> Sarcosine. N,N-Dimethylglycine + Tetrahydrofolate + Electron-transferring flavoprotein <=> Sarcosine + 5,10-Methylenetetrahydrofolate + Reduced electron-transferring flavoprotein (R01565, EC 1.5.8.4). Catalysed by dimethylglycine dehydrogenase: RZ517_00430, RZ517_02305, RZ517_03620, RZ517_08235, RZ517_11055, RZ517_11075, RZ517_13120, RZ517_15875.
Step 3: Sarcosine <=> Glycine. Sarcosine + H2O + Oxygen <=> Glycine + Formaldehyde + Hydrogen peroxide (R00610, EC 1.5.3.1). Catalysed by sarcosine oxidase, subunit alpha: RZ517_08380; sarcosine oxidase, subunit beta: RZ517_08365; sarcosine oxidase, subunit delta: RZ517_08375; sarcosine oxidase, subunit gamma: RZ517_08385. Alternatively: Sarcosine + Tetrahydrofolate + Oxygen <=> Glycine + 5,10-Methylenetetrahydrofolate + Hydrogen peroxide (R12967, EC 1.5.3.24). Catalysed by sarcosine oxidase, subunit alpha: RZ517_08380; sarcosine oxidase, subunit beta: RZ517_08365; sarcosine oxidase, subunit delta: RZ517_08375; sarcosine oxidase, subunit gamma: RZ517_08385.
Step 4: Glycine <=> L-Serine. Reaction R00945 (RZ517_01335, glyA), as in step 1 of reaction sequence 25.
Step 5: L-Serine <=> Pyruvate. L-Serine <=> Pyruvate + Ammonia (R00220, EC 4.3.1.17, 4.3.1.19). Catalysed by L-serine dehydratase: RZ517_01505; threonine dehydratase: RZ517_13245, RZ517_16880.

[Reaction sequence 65 (genes listed for only part of it)]
Step 1: L-Aspartate <=> 4-Phospho-L-aspartate. Reaction R00480 (RZ517_06350), as in step 1 of reaction sequence 8.
Step 2: 4-Phospho-L-aspartate <=> L-Aspartate 4-semialdehyde. Reaction R02291 (RZ517_16980), as in step 2 of reaction sequence 8.
Step 3: L-Aspartate 4-semialdehyde <=> L-2,4-Diaminobutanoate. L-Glutamate + L-Aspartate 4-semialdehyde <=> 2-Oxoglutarate + L-2,4-Diaminobutanoate (R06977, EC 2.6.1.76). Catalysed by L-2,4-diaminobutyrate transaminase: RZ517_05455.
Step 4: L-2,4-Diaminobutanoate <=> N(gamma)-Acetyldiaminobutyrate. Reaction R06978.
Step 5: N(gamma)-Acetyldiaminobutyrate <=> Ectoine. N(gamma)-Acetyldiaminobutyrate <=> H2O + Ectoine (R06979, EC 4.2.1.108). Catalysed by L-ectoine synthase: RZ517_15570.

[Reaction sequence 66 (genes listed for only part of it)]
Step 1: L-Histidine <=> Urocanate. L-Histidine <=> Urocanate + Ammonia (R01168, EC 4.3.1.3). Catalysed by histidine ammonia-lyase: hutH (RZ517_02190), RZ517_03525.
Step 2: Urocanate <=> 4-Imidazolone-5-propanoate. 4-Imidazolone-5-propanoate <=> Urocanate + H2O (R02914, EC 4.2.1.49). Catalysed by urocanate hydratase: hutU (RZ517_02185).
Step 3: 4-Imidazolone-5-propanoate <=> N-Formimino-L-glutamate. 4-Imidazolone-5-propanoate + H2O <=> N-Formimino-L-glutamate (R02288, EC 3.5.2.7). Catalysed by imidazolonepropionase: hutI (RZ517_02195).
Step 4: N-Formimino-L-glutamate <=> N-Formyl-L-glutamate. N-Formimino-L-glutamate + H2O <=> N-Formyl-L-glutamate + Ammonia (R02286, EC 3.5.3.13). Catalysed by formimidoylglutamate deiminase: RZ517_02200.
Step 5: N-Formyl-L-glutamate <=> L-Glutamate. Reaction R00525.

[Reaction sequence 67 (genes listed for only part of it)]
Step 1: D-Galactonate <=> 2-Dehydro-3-deoxy-D-galactonate. D-Galactonate <=> 2-Dehydro-3-deoxy-D-galactonate + H2O (R03033, EC 4.2.1.6). Catalysed by galactonate dehydratase: RZ517_13300.
Step 2: 2-Dehydro-3-deoxy-D-galactonate <=> 2-Dehydro-3-deoxy-6-phospho-D-galactonate. ATP + 2-Dehydro-3-deoxy-D-galactonate <=> ADP + 2-Dehydro-3-deoxy-6-phospho-D-galactonate (R03387, EC 2.7.1.58). Catalysed by 2-dehydro-3-deoxygalactonokinase: RZ517_02505.
Step 3: 2-Dehydro-3-deoxy-6-phospho-D-galactonate <=> D-Glyceraldehyde 3-phosphate. Reaction R01064.
Step 4: D-Glyceraldehyde 3-phosphate <=> 3-Phospho-D-glyceroyl phosphate. Reaction R01061 (gap, RZ517_14270), as in step 5 of reaction sequence 10.
Step 5: 3-Phospho-D-glyceroyl phosphate <=> 3-Phospho-D-glycerate. Reaction R01512 (RZ517_12705), as in step 4 of reaction sequence 10.

[Reaction sequence 68 (genes listed for only part of it)]
Step 1: Acetyl-CoA <=> Malonyl-CoA. Reaction R00742 (RZ517_17735, accD, accB), as in step 1 of reaction sequence 45.
Step 2: Malonyl-CoA <=> Malonyl-[acyl-carrier protein]. Malonyl-CoA + Acyl-carrier protein <=> CoA + Malonyl-[acyl-carrier protein] (R01626, EC 2.3.1.39). Catalysed by [acyl-carrier-protein] S-malonyltransferase: fabD (RZ517_04765).
Step 3: From the substrate of step 1: Acetyl-CoA <=> Acetyl-[acyl-carrier protein]. Reaction R01624.
Step 4: Acetyl-[acyl-carrier protein] + Malonyl-[acyl-carrier protein] <=> Acetoacetyl-[acp]. Reaction R04355 (fabB, fabF), as in step 1 of reaction sequence 1.
* Alternative to steps 3-4: Acetyl-CoA + Malonyl-[acyl-carrier protein] <=> Acetoacetyl-[acp]. Acetyl-CoA + Malonyl-[acyl-carrier protein] <=> Acetoacetyl-[acp] + CoA + CO2 (R10707, EC 2.3.1.180). Catalysed by 3-oxoacyl-[acyl-carrier-protein] synthase III: RZ517_10665.

[Reaction sequence 69 (genes listed for only part of it)]
Step 1: AMP <=> IMP. Reaction R00181.
Step 2: IMP <=> Inosine. IMP + H2O <=> Inosine + Orthophosphate (R01126, EC 3.1.3.5). Catalysed by 5'/3'-nucleotidase: surE (RZ517_11885).
Step 3: From the substrate of step 1: AMP <=> Adenosine. AMP + H2O <=> Adenosine + Orthophosphate (R00183, EC 3.1.3.5). Catalysed by 5'/3'-nucleotidase: surE.
Step 4: Adenosine <=> Inosine. Adenosine + H2O <=> Inosine + Ammonia (R01560, EC 3.5.4.4). Catalysed by purine-nucleoside/S-methyl-5'-thioadenosine phosphorylase / adenosine deaminase: pgeF (RZ517_04865).
Step 5: Inosine <=> Hypoxanthine. Inosine + Orthophosphate <=> Hypoxanthine + alpha-D-Ribose 1-phosphate (R01863, EC 2.4.2.1). Catalysed by purine-nucleoside/S-methyl-5'-thioadenosine phosphorylase / adenosine deaminase: pgeF.
Step 6: Hypoxanthine <=> Xanthine. Reaction R01768 or R01769.
Step 7: Xanthine <=> Urate. Reaction R02103 or R02107.

[Reaction sequence 70 (genes listed for only part of it)]
Step 1: Ammonia <=> L-Glutamine. ATP + L-Glutamate + Ammonia <=> ADP + Orthophosphate + L-Glutamine (R00253, EC 6.3.1.2). Catalysed by glutamine synthetase: RZ517_04035, RZ517_07950, glnT (RZ517_11410), glnA (RZ517_11650), RZ517_12730, RZ517_12740.
Step 2: L-Glutamine <=> Carbamoyl phosphate. Reaction R00575 (carB, carA), as in step 1 of reaction sequence 58.
Step 3: Carbamoyl phosphate <=> L-Citrulline. Carbamoyl phosphate + L-Ornithine <=> Orthophosphate + L-Citrulline (R01398, EC 2.1.3.3). Catalysed by ornithine carbamoyltransferase: argF (RZ517_04795).
Step 4: L-Citrulline <=> N-(L-Arginino)succinate. Reaction R01954.
Step 5: N-(L-Arginino)succinate <=> L-Arginine. Reaction R01086 (argH), as in step 8 of reaction sequence 60.
Step 6: L-Arginine <=> CO2 + Ammonia. Reaction R13308.

[Reaction sequence 71]
Step 1: Chorismate <=> Prephenate. Reaction R01715 (RZ517_03375), as in step 1 of reaction sequence 32.
Step 2: Prephenate <=> 3-(4-Hydroxyphenyl)pyruvate. Prephenate + NAD+ <=> 3-(4-Hydroxyphenyl)pyruvate + CO2 + NADH + H+ (R01728, EC 1.3.1.12). Catalysed by cyclohexadieny/prephenate dehydrogenase: RZ517_04370.
Step 3: 3-(4-Hydroxyphenyl)pyruvate <=> L-Tyrosine. L-Tyrosine + 2-Oxoglutarate <=> 3-(4-Hydroxyphenyl)pyruvate + L-Glutamate (R00734, EC 2.6.1.1, 2.6.1.57, 2.6.1.9). Catalysed by aspartate aminotransferase: RZ517_12870; histidinol-phosphate aminotransferase: RZ517_01380, hisC, RZ517_06105; aromatic-amino-acid transaminase: RZ517_01625.

[Reaction sequence 72 (genes listed for only part of it)]
Step 1: D-Ribulose 5-phosphate <=> D-Arabinose 5-phosphate. D-Arabinose 5-phosphate <=> D-Ribulose 5-phosphate (R01530, EC 5.3.1.13). Catalysed by arabinose-5-phosphate isomerase: RZ517_04230.
Step 2: D-Arabinose 5-phosphate <=> 3-Deoxy-D-manno-octulosonate 8-phosphate. 3-Deoxy-D-manno-octulosonate 8-phosphate + Orthophosphate <=> Phosphoenolpyruvate + D-Arabinose 5-phosphate + H2O (R03254, EC 2.5.1.55). Catalysed by 2-dehydro-3-deoxyphosphooctonate aldolase (KDO 8-P synthase): kdsA (RZ517_17005).
Step 3: 3-Deoxy-D-manno-octulosonate 8-phosphate <=> 3-Deoxy-D-manno-octulosonate. Reaction R03350.
Step 4: 3-Deoxy-D-manno-octulosonate <=> CMP-3-deoxy-D-manno-octulosonate. CTP + 3-Deoxy-D-manno-octulosonate <=> Diphosphate + CMP-3-deoxy-D-manno-octulosonate (R03351, EC 2.7.7.38). Catalysed by 3-deoxy-manno-octulosonate cytidylyltransferase (CMP-KDO synthetase): kdsB (RZ517_00570).

[Reaction sequence 73 (genes listed for only part of it)]
Step 1: L-Tyrosine <=> 3-(4-Hydroxyphenyl)pyruvate. Reaction R00734 (RZ517_12870, RZ517_01380, hisC, RZ517_06105, RZ517_01625), as in step 3 of reaction sequence 71.
Step 2: 3-(4-Hydroxyphenyl)pyruvate <=> Homogentisate. Reaction R02521.
Step 3: Homogentisate <=> 4-Maleylacetoacetate. Homogentisate + Oxygen <=> 4-Maleylacetoacetate (R02519, EC 1.13.11.5). Catalysed by homogentisate 1,2-dioxygenase: hmgA (RZ517_02770).
Step 4: 4-Maleylacetoacetate <=> 4-Fumarylacetoacetate. Reaction R03181.
Step 5: 4-Fumarylacetoacetate <=> Acetoacetate + Fumarate. Acetoacetate + Fumarate <=> 4-Fumarylacetoacetate + H2O (R01364, EC 3.7.1.2). Catalysed by fumarylacetoacetate (FAA) hydrolase: RZ517_02765.

[Reaction sequence 74 (genes listed for only part of it)]
Step 1: L-Valine <=> 3-Methyl-2-oxobutanoic acid. Reaction R01214 (RZ517_00350, RZ517_00775, RZ517_17145), as in step 5 of reaction sequence 6.
Step 2: 3-Methyl-2-oxobutanoic acid <=> 2-Dehydropantoate. 5,10-Methylenetetrahydrofolate + 3-Methyl-2-oxobutanoic acid + H2O <=> Tetrahydrofolate + 2-Dehydropantoate (R01226, EC 2.1.2.11). Catalysed by 3-methyl-2-oxobutanoate hydroxymethyltransferase: panB (RZ517_04165).
Step 3: 2-Dehydropantoate <=> (R)-Pantoate. Reaction R02472.
Step 4: New starting compound: L-Aspartate <=> beta-Alanine. Reaction R00489.
Step 5: (R)-Pantoate + beta-Alanine <=> Pantothenate. ATP + (R)-Pantoate + beta-Alanine <=> AMP + Diphosphate + Pantothenate (R02473, EC 6.3.2.1). Catalysed by pantoate--beta-alanine ligase: panC (RZ517_04160).

[Reaction sequence 75 (genes listed for only part of it)]
Step 1: Pyruvate <=> (R)-2-Methylmalate. Reaction R07399.
Step 2: (R)-2-Methylmalate <=> 2-Methylmaleate. (R)-2-Methylmalate <=> 2-Methylmaleate + H2O (R03896, EC 4.2.1.35). Catalysed by 3-isopropylmalate/(R)-2-methylmalate dehydratase large subunit: leuC; 3-isopropylmalate/(R)-2-methylmalate dehydratase small subunit: leuD.
Step 3: 2-Methylmaleate <=> D-erythro-3-Methylmalate. 2-Methylmaleate + H2O <=> D-erythro-3-Methylmalate (R03898, EC 4.2.1.35). Catalysed by 3-isopropylmalate/(R)-2-methylmalate dehydratase large subunit: leuC; 3-isopropylmalate/(R)-2-methylmalate dehydratase small subunit: leuD.
Step 4: D-erythro-3-Methylmalate <=> 2-Oxobutanoate. 2-Oxobutanoate + CO2 + NADH + H+ <=> D-erythro-3-Methylmalate + NAD+ (R00994, EC 1.1.1.85). Catalysed by 3-isopropylmalate dehydrogenase: leuB, RZ517_13415.

[Reaction sequence 76 (genes listed for only part of it)]
Step 1: GMP <=> Guanosine. GMP + H2O <=> Guanosine + Orthophosphate (R01227, EC 3.1.3.5). Catalysed by 5'/3'-nucleotidase: surE.
Step 2: Guanosine <=> Guanine. Guanosine + Orthophosphate <=> Guanine + alpha-D-Ribose 1-phosphate (R02147, EC 2.4.2.1). Catalysed by purine-nucleoside/S-methyl-5'-thioadenosine phosphorylase / adenosine deaminase: pgeF.
Step 3: Guanine <=> Xanthine. Guanine + H2O <=> Xanthine + Ammonia (R01676, EC 3.5.4.3). Catalysed by guanine deaminase: guaD (RZ517_07015).
Step 4: Xanthine <=> Urate. Reaction R02103 or R02107.

[Reaction sequence 77 (genes listed for only part of it)]
Step 1: S,S-Dimethyl-beta-propiothetin <=> 3-(Methylthio)propanoate. S,S-Dimethyl-beta-propiothetin + Tetrahydrofolate <=> 3-(Methylthio)propanoate + 5-Methyltetrahydrofolate (R10333, EC 2.1.1.269). Catalysed by dimethylsulfoniopropionate demethylase: RZ517_12505.
Step 2: 3-(Methylthio)propanoate <=> 3-(Methylthio)propanoyl-CoA. ATP + 3-(Methylthio)propanoate + CoA <=> AMP + Diphosphate + 3-(Methylthio)propanoyl-CoA (R10820, EC 6.2.1.44). Catalysed by 3-(methylthio)propionyl---CoA ligase: RZ517_04140, RZ517_14345.
Step 3: 3-(Methylthio)propanoyl-CoA <=> 3-(Methylthio)acryloyl-CoA. 3-(Methylthio)propanoyl-CoA + Acceptor <=> 3-(Methylthio)acryloyl-CoA + Reduced acceptor (R11130, EC 1.3.99.41). Catalysed by 3-(methylsulfanyl)propanoyl-CoA dehydrogenase: RZ517_03260, RZ517_14300.
Step 4: 3-(Methylthio)acryloyl-CoA <=> Methanethiol + Acetaldehyde. Reaction R10936.

[Reaction sequence 78 (genes listed for only part of it)]
Step 1: 1,6-Anhydro-N-acetyl-beta-muramate <=> N-Acetylmuramic acid 6-phosphate. ATP + 1,6-Anhydro-N-acetyl-beta-muramate + H2O <=> ADP + N-Acetylmuramic acid 6-phosphate (R12755, EC 2.7.1.170). Catalysed by anhydro-N-acetylmuramic acid kinase: RZ517_11000.
Step 2: N-Acetylmuramic acid 6-phosphate <=> N-Acetylmuramate. Reaction R11785.
Step 3: N-Acetylmuramate <=> N-Acetylmuramic acid alpha-1-phosphate. N-Acetylmuramate + ATP <=> N-Acetylmuramic acid alpha-1-phosphate + ADP (R11024, EC 2.7.1.221). Catalysed by N-acetylmuramate 1-kinase: RZ517_01035.
Step 4: N-Acetylmuramic acid alpha-1-phosphate <=> UDP-N-acetylmuramate. N-Acetylmuramic acid alpha-1-phosphate + UTP <=> UDP-N-acetylmuramate + Diphosphate (R11025, EC 2.7.7.99). Catalysed by N-acetyl-alpha-D-muramate 1-phosphate uridylyltransferase: RZ517_01040.

[Reaction sequence 79 (genes listed for only part of it)]
Step 1: L-Methionine <=> S-Adenosyl-L-methionine. Orthophosphate + Diphosphate + S-Adenosyl-L-methionine <=> ATP + L-Methionine + H2O (R00177, EC 2.5.1.6). Catalysed by S-adenosylmethionine synthetase: metK (RZ517_13150).
Step 2: S-Adenosyl-L-methionine <=> S-Adenosyl-L-homocysteine. Reaction R04858.
Step 3: S-Adenosyl-L-homocysteine <=> L-Homocysteine. S-Adenosyl-L-homocysteine + H2O <=> Adenosine + L-Homocysteine (R00192, EC 3.13.2.1). Catalysed by adenosylhomocysteinase: ahcY (RZ517_00980).
Step 4: L-Serine + L-Homocysteine <=> L-Cystathionine. Reaction R01290.

[Reaction sequence 80 (genes listed for only part of it)]
Step 1: Putrescine <=> N-Acetylputrescine. Reaction R01156.
Step 2: N-Acetylputrescine <=> N4-Acetylaminobutanal. N-Acetylputrescine + H2O + Oxygen <=> N4-Acetylaminobutanal + Ammonia + Hydrogen peroxide (R04025, EC 1.4.3.4). Catalysed by monoamine oxidase: RZ517_02845.
Step 3: N4-Acetylaminobutanal <=> 4-Acetamidobutanoate. N4-Acetylaminobutanal + NAD+ + H2O <=> 4-Acetamidobutanoate + NADH + H+ (R05050, EC 1.2.1.3). Catalysed by aldehyde dehydrogenase (NAD+): RZ517_03675.
Step 4: 4-Acetamidobutanoate <=> 4-Aminobutanoate. Reaction R01987.

[Further reactions]
* (25R)-3alpha,7alpha,12alpha-Trihydroxy-5beta-cholestan-26-oyl-CoA <=> (25S)-3alpha,7alpha,12alpha-Trihydroxy-5beta-cholestan-26-oyl-CoA (R08734, EC 5.1.99.4). Catalysed by alpha-methylacyl-CoA racemase: RZ517_01685.
* (25R)-3alpha,7alpha-Dihydroxy-5beta-cholestanoyl-CoA <=> (25S)-3alpha,7alpha-Dihydroxy-5beta-cholestanoyl-CoA (R08739, EC 5.1.99.4). Catalysed by alpha-methylacyl-CoA racemase: RZ517_01685.
* Catechol <=> 2-Hydroxymuconate semialdehyde. Catechol + Oxygen <=> 2-Hydroxymuconate semialdehyde (R00816, EC 1.13.11.2). Catalysed by catechol 2,3-dioxygenase: RZ517_17140.
* 4-Methylcatechol <=> 2-Hydroxy-5-methyl-cis,cis-muconic semialdehyde. 4-Methylcatechol + Oxygen <=> 2-Hydroxy-5-methyl-cis,cis-muconic semialdehyde (R05295, EC 1.13.11.2). Catalysed by catechol 2,3-dioxygenase: RZ517_17140.
* 3-Oxo-OPC8-CoA <=> OPC6-CoA. OPC6-CoA + Acetyl-CoA <=> CoA + 3-Oxo-OPC8-CoA (R07891, EC 2.3.1.16). Catalysed by acetyl-CoA acyltransferase: RZ517_11270.
* 3-Oxo-OPC6-CoA <=> OPC4-CoA. OPC4-CoA + Acetyl-CoA <=> CoA + 3-Oxo-OPC6-CoA (R07895, EC 2.3.1.16). Catalysed by acetyl-CoA acyltransferase: RZ517_11270.
* 3-Oxo-OPC4-CoA <=> (+)-7-Isojasmonic acid CoA. (+)-7-Isojasmonic acid CoA + Acetyl-CoA <=> CoA + 3-Oxo-OPC4-CoA (R07899, EC 2.3.1.16). Catalysed by acetyl-CoA acyltransferase: RZ517_11270.
* Pyruvate <=> Oxaloacetate. ATP + Pyruvate + HCO3- <=> ADP + Orthophosphate + Oxaloacetate (R00344, EC 6.4.1.1). Catalysed by pyruvate carboxylase: pyc (RZ517_06920).
* 2-Oxoglutarate <=> L-Glutamate. L-Glutamate + NADP+ + H2O <=> 2-Oxoglutarate + Ammonia + NADPH + H+ (R00248, EC 1.4.1.13, 1.4.1.3). Catalysed by glutamate dehydrogenase (NAD(P)+): RZ517_13970; glutamate synthase (NADPH) large chain: gltB (RZ517_00480); glutamate synthase (NADPH) small chain: RZ517_00490.

The pathway described above: Metabolic pathways - Roseovarius phycicola
KEGG pathway rphc01100
